Alcanivorax-pacificus (paromita98/RECONSTRUCTION-OF-GENOME-SCALE-METABOLIC-MODEL): pyruvate fermentation to butanoate
Organism: Isoalcanivorax pacificus
28 reactions and 16 genes.

reaction | equation | compartment | EC | gene rule | PMID
rxn01451_c0: (S)-3-Hydroxybutanoyl-CoA:NAD+ oxidoreductase | NAD + (S)-3-Hydroxybutyryl-CoA <-> H+ + NADH + Acetoacetyl-CoA | cytosol | 1.1.1.35 | NZ_CP004387_1_2463094_2461097 or NZ_CP004387_1_2848754_2850901 | -
rxn00178_c0: Acetyl-CoA:acetyl-CoA C-acetyltransferase | 2 Acetyl-CoA <-> CoA + Acetoacetyl-CoA | cytosol | 2.3.1.16, 2.3.1.9 | NZ_CP004387_1_1227813_1226635 or NZ_CP004387_1_124381_123227 or NZ_CP004387_1_2464386_2463169 or NZ_CP004387_1_2850928_2852100 or NZ_CP004387_1_2972515_2971325 | -
rxn02167_c0: (S)-3-Hydroxybutanoyl-CoA hydro-lyase | (S)-3-Hydroxybutyryl-CoA <-> H2O + Crotonyl-CoA | cytosol | 4.2.1.150 | - | -
rxn02168_c0: (3R)-3-Hydroxybutanoyl-CoA hydro-lyase | (R)-3-Hydroxybutanoyl-CoA <-> H2O + Crotonyl-CoA | cytosol | 4.2.1.150 | - | -
rxn03874_c0: rxn03874 | H2O + H+ + Crotonyl-CoA <-> 3-Hydroxybutanoyl-CoA | cytosol | 4.2.1.150 | - | -
rxn90001_c0: Butyryl-CoA dehydrogenase (Etf complex) | 2 NADH + Crotonyl-CoA + 2 Oxidizedferredoxin -> 2 NAD + Butyryl-CoA + 2 Reducedferredoxin | cytosol | 1.3.1.109 | NZ_CP004387_1_1486070_1487230 or NZ_CP004387_1_1494203_1495345 or NZ_CP004387_1_1655092_1656213 or NZ_CP004387_1_1928012_1926861 or NZ_CP004387_1_21444_22580 or NZ_CP004387_1_2839150_2838017 or NZ_CP004387_1_3649695_3650813 or NZ_CP004387_1_984492_985610 | -
rxn00874_c0: butanoyl-CoA:acetyl-CoA C-butanoyltransferase | Acetyl-CoA + Butyryl-CoA <-> CoA + 3-Oxohexanoyl-CoA | cytosol | 2.3.1.16 | - | -
rxn03249_c0: (S)-Hydroxyhexanoyl-CoA:NAD+ oxidoreductase | NAD + (S)-Hydroxyhexanoyl-CoA <-> H+ + NADH + 3-Oxohexanoyl-CoA | cytosol | 1.1.1.35 | NZ_CP004387_1_2463094_2461097 or NZ_CP004387_1_2848754_2850901 | -
rxn05938_c0: pyruvate ferredoxin oxidoreductase | H+ + CO2 + Acetyl-CoA + 2 Reducedferredoxin <-> Pyruvate + CoA + 2 Oxidizedferredoxin | cytosol | 1.2.7.1, 1.2.7.2 | - | -
rxn10951_c0: PDH2 | 2 H+ + Pyruvate + CoA + FMN -> CO2 + Acetyl-CoA + FMNH2 | cytosol | 1.2.7.1, 1.2.7.2 | - | -
rxn05940_c0: 2-oxobutanoate:ferredoxin 2-oxidoreductase (CoA-propionylating) | CoA + 2-Oxobutyrate + 2 Oxidizedferredoxin -> H+ + CO2 + Propionyl-CoA + 2 Reducedferredoxin | cytosol | 1.2.7.1, 1.2.7.2 | - | -
rxn03239_c0: (S)-3-Hydroxyhexadecanoyl-CoA:NAD+ oxidoreductase | NAD + (S)-3-Hydroxyhexadecanoyl-CoA <-> H+ + NADH + 3-Oxopalmitoyl-CoA | cytosol | 1.1.1.35 | NZ_CP004387_1_2463094_2461097 or NZ_CP004387_1_2848754_2850901 | -
rxn03242_c0: (S)-3-Hydroxydodecanoyl-CoA:NAD+ oxidoreductase | NAD + (S)-3-Hydroxydodecanoyl-CoA <-> H+ + NADH + 3-Oxododecanoyl-CoA | cytosol | 1.1.1.35 | NZ_CP004387_1_2463094_2461097 or NZ_CP004387_1_2848754_2850901 | -
rxn03244_c0: (S)-Hydroxydecanoyl-CoA:NAD+ oxidoreductase | NAD + (S)-Hydroxydecanoyl-CoA <-> H+ + NADH + 3-Oxodecanoyl-CoA | cytosol | 1.1.1.35 | NZ_CP004387_1_2463094_2461097 or NZ_CP004387_1_2848754_2850901 | -
rxn03246_c0: (S)-Hydroxyoctanoyl-CoA:NAD+ oxidoreductase | NAD + (S)-Hydroxyoctanoyl-CoA <-> H+ + NADH + 3-Oxooctanoyl-CoA | cytosol | 1.1.1.35 | NZ_CP004387_1_2463094_2461097 or NZ_CP004387_1_2848754_2850901 | -
rxn03287_c0: 3alpha,7alpha,24-trihydroxy-5beta-cholestanoyl-CoA:NAD+ oxidoreductase | NAD + 3alpha,7alpha,24-Trihydroxy-5beta-cholestanoyl-CoA <-> H+ + NADH + 3alpha,7alpha-Dihydroxy-5beta-24-oxocholestanoyl-CoA | cytosol | 1.1.1.35 | NZ_CP004387_1_2463094_2461097 or NZ_CP004387_1_2848754_2850901 | -
rxn03289_c0: 3alpha,7alpha,12alpha,24-tetrahydroxy-5beta-cholestanoyl-CoA:NAD+ oxidoreductase | NAD + 3alpha,7alpha,12alpha,24-Tetrahydroxy-5beta-cholestanoyl-CoA <-> H+ + NADH + 3alpha,7alpha,12alpha-Trihydroxy-5beta-24-oxocholestanoyl-CoA | cytosol | 1.1.1.35 | NZ_CP004387_1_2463094_2461097 or NZ_CP004387_1_2848754_2850901 | -
rxn15495_c0: 3alpha,7alpha,12alpha,24-tetrahydroxy-5beta-cholestanoyl-CoA:NAD+ oxidoreductase | NAD + (24R,25R)-3alpha,7alpha,12alpha,24-Tetrahydroxy-5beta-cholestan-26- oyl-CoA <-> H+ + NADH + 3alpha,7alpha,12alpha-Trihydroxy-5beta-24-oxocholestanoyl-CoA | cytosol | 1.1.1.35 | NZ_CP004387_1_2463094_2461097 or NZ_CP004387_1_2848754_2850901 | -
rxn03860_c0: (3S)-3-Hydroxyacyl-CoA:NAD+ oxidoreductase | NAD + (Hydroxymethylphenyl)succinyl-CoA <-> H+ + NADH + Benzoylsuccinyl-CoA | cytosol | 1.1.1.35 | NZ_CP004387_1_2463094_2461097 or NZ_CP004387_1_2848754_2850901 | -
rxn04750_c0: (S)-3-hydroxyacyl-CoA:NAD+ oxidoreductase | H+ + NADH + 3-Oxoadipyl-CoA -> NAD + (3S)-3-Hydroxyadipyl-CoA | cytosol | 1.1.1.35 | NZ_CP004387_1_2463094_2461097 or NZ_CP004387_1_2848754_2850901 | -
rxn06037_c0: (3S)-3-Hydroxyacyl-CoA:NAD+ oxidoreductase | NAD + (S)-3-Hydroxyacyl-CoA <-> H+ + NADH + 3-Oxoacyl-CoA | cytosol | 1.1.1.35 | NZ_CP004387_1_2463094_2461097 or NZ_CP004387_1_2848754_2850901 | -
rxn06777_c0: (S)-3-Hydroxytetradecanoyl-CoA:NAD+ oxidoreductase | H+ + NADH + 3-Oxotetradecanoyl-CoA -> NAD + (S)-3-Hydroxytetradecanoyl-CoA | cytosol | 1.1.1.35 | NZ_CP004387_1_2463094_2461097 or NZ_CP004387_1_2848754_2850901 | -
rxn07680_c0: rxn07680 | NAD + 3-Hydroxy-OPC8-CoA <-> H+ + NADH + 3-Oxo-OPC8-CoA | cytosol | 1.1.1.35 | NZ_CP004387_1_2463094_2461097 or NZ_CP004387_1_2848754_2850901 | -
rxn07684_c0: rxn07684 | NAD + 3-Hydroxy-OPC6-CoA <-> H+ + NADH + 3-Oxo-OPC6-CoA | cytosol | 1.1.1.35 | NZ_CP004387_1_2463094_2461097 or NZ_CP004387_1_2848754_2850901 | -
rxn07688_c0: rxn07688 | NAD + 3-Hydroxy-OPC4-CoA <-> H+ + NADH + 3-Oxo-OPC4-CoA | cytosol | 1.1.1.35 | NZ_CP004387_1_2463094_2461097 or NZ_CP004387_1_2848754_2850901 | -
rxn07883_c0: 3-hydroxy-5-methylhex-4-enoyl-CoA:NAD+ oxidoreductase | NAD + 3-Hydroxy-5-methylhex-4-enoyl-CoA <-> H+ + NADH + 5-Methyl-3-oxo-4-hexenoyl-CoA | cytosol | 1.1.1.35 | NZ_CP004387_1_2463094_2461097 or NZ_CP004387_1_2848754_2850901 | -
rxn08700_c0: 3-hydroxyacyl-CoA dehydrogenase (3-oxooctadecanoyl-CoA) | NAD + (S)-3-Hydroxyoctadecanoyl-CoA -> H+ + NADH + 3-Oxostearoyl-CoA | cytosol | 1.1.1.35 | NZ_CP004387_1_2463094_2461097 or NZ_CP004387_1_2848754_2850901 | -
rxn15510_c0: 3-Hydroxy-2-methylpropanoate:NAD+ oxidoreductase | NAD + (2R)-3-hydroxy-2-methylpropanoate <-> H+ + NADH + (2S)-2-methyl-3-oxopropanoate | cytosol | 1.1.1.35 | NZ_CP004387_1_2463094_2461097 or NZ_CP004387_1_2848754_2850901 or NZ_CP004387_1_2837937_2837059 | -